Arginine and proline metabolism in an organism or community that the file does not name
Subsystem of SRR9206214.asm1 (Gibbons-Lab/2021_microbiome_course_data), a genome-scale metabolic model of an organism or community that the file does not name. It holds 36 reactions and 19 genes.
The model file names no subsystems; reactions are grouped by the subsystem or pathway that their identifiers have in BiGG, VMH, KEGG or MetaCyc, so a group may be only a fragment of its pathway.

- 4-Aminobutanoate + 2-Oxoglutarate => L-Glutamate + Succinic semialdehyde in the cytosol. 4-aminobutyrate transaminase (EC 2.6.1.19), encoded by k141_13_158.
- N2-Acetyl-L-ornithine + 2-Oxoglutarate <=> N-Acetyl-L-glutamate 5-semialdehyde + L-Glutamate in the cytosol. Acetylornithine transaminase (EC 2.6.1.11), encoded by k141_13_158.
- N-Acetyl-L-glutamate 5-semialdehyde + Nicotinamide adenine dinucleotide phosphate + Phosphate <=> N-Acetyl-L-glutamyl 5-phosphate + H+ + Nicotinamide adenine dinucleotide phosphate - reduced in the cytosol. N-acetyl-g-glutamyl-phosphate reductase (EC 1.2.1.38), encoded by k141_13_159.
- N-Acetyl-L-glutamate 5-semialdehyde + H2O => Acetate + L-Glutamate 5-semialdehyde in the cytosol. N-acetylornithine deacetylase, encoded by k141_13_8.
- 2-Oxoglutarate + Ornithine <=> L-Glutamate 5-semialdehyde + L-Glutamate in the cytosol. Ornithine transaminase (EC 2.6.1.13), encoded by k141_13_158.
- ATP + L-Glutamate => ADP + L-Glutamate 5-phosphate in the cytosol. Glutamate 5-kinase (EC 2.7.2.11), encoded by k141_13_100 or k141_13_99.
- L-Glutamate 5-phosphate + H+ + Nicotinamide adenine dinucleotide phosphate - reduced => L-Glutamate 5-semialdehyde + Nicotinamide adenine dinucleotide phosphate + Phosphate in the cytosol. Glutamate-5-semialdehyde dehydrogenase (EC 1.2.1.41), encoded by k141_13_99.
- L-Glutamate 5-phosphate + H+ + Nicotinamide adenine dinucleotide - reduced => L-Glutamate 5-semialdehyde + Nicotinamide adenine dinucleotide + Phosphate in the cytosol. Glutamate 5 semialdehyde dehydrogenase (EC 1.2.1.41), encoded by k141_13_99.
- H2O + Nicotinamide adenine dinucleotide + Succinic semialdehyde => 2 H+ + Nicotinamide adenine dinucleotide - reduced + Succinate in the cytosol. Succinate-semialdehyde dehydrogenase (NAD) (EC 1.2.1.16, 1.2.1.24), encoded by k141_49_166.
- H2O + Nicotinamide adenine dinucleotide phosphate + Succinic semialdehyde => 2 H+ + Nicotinamide adenine dinucleotide phosphate - reduced + Succinate in the cytosol. Succinate-semialdehyde dehydrogenase (NADP) (EC 1.2.1.16, 1.2.1.79), encoded by k141_49_166.
- N-Acetyl-L-glutamate + ATP => N-Acetyl-L-glutamyl 5-phosphate + ADP in the cytosol. Acetylglutamate kinase (EC 2.7.2.8), encoded by k141_49_426.
- N2-Acetyl-L-ornithine + H2O => Acetate + Ornithine in the cytosol. Acetylornithine deacetylase (EC 3.5.1.14, 3.5.1.16), encoded by k141_13_8.
- Carbamoyl phosphate + Ornithine <=> L-Citrulline + H+ + Phosphate in the cytosol. Ornithine carbamoyltransferase (EC 2.1.3.3), encoded by k141_13_98.
- L-Aspartate + ATP + L-Citrulline => AMP + N(omega)-(L-Arginino)succinate + H+ + Diphosphate in the cytosol. Argininosuccinate synthase (EC 6.3.4.5), encoded by k141_13_114 or k141_13_160.
- N(omega)-(L-Arginino)succinate <=> L-Arginine + Fumarate in the cytosol. Argininosuccinate lyase (EC 4.3.2.1), encoded by k141_13_114.
- L-Arginine + H+ => Agmatine + CO2 in the cytosol. Arginine decarboxylase (EC 4.1.1.19), encoded by k141_49_425.
- L-Arginine + Pyruvate <=> 2-Oxoarginine + L-Alanine in the cytosol. L Arginine pyruvate transaminase (EC 2.6.1.84), encoded by k141_60_32.
- Ornithine <=> Ammonium + L-Proline in the cytosol. Ornithine cyclodeaminase (EC 4.3.1.12), no gene assigned.
- Flavin adenine dinucleotide oxidized + L-Proline => 1-Pyrroline-5-carboxylate + Flavin adenine dinucleotide reduced + H+ in the cytosol. Proline dehydrogenase (EC 1.5.-.-, 1.5.99.8), encoded by k141_49_166.
- 1-Pyrroline-5-carboxylate + 2 H2O + Nicotinamide adenine dinucleotide => L-Glutamate + H+ + Nicotinamide adenine dinucleotide - reduced in the cytosol. 1-pyrroline-5-carboxylate dehydrogenase (EC 1.2.1.88, 1.5.1.12), encoded by k141_49_166.
- 1-Pyrroline-5-carboxylate + 2 H+ + Nicotinamide adenine dinucleotide phosphate - reduced => Nicotinamide adenine dinucleotide phosphate + L-Proline in the cytosol. Pyrroline-5-carboxylate reductase (EC 1.5.1.2), encoded by k141_13_157.
- L-Proline + Ubiquinone-8 => 1-Pyrroline-5-carboxylate + H+ + Ubiquinol-8 in the cytosol. Proline dehydrogenase (q8), encoded by k141_49_166.
- 1-Pyrroline-5-carboxylate + 2 H+ + Nicotinamide adenine dinucleotide - reduced => Nicotinamide adenine dinucleotide + L-Proline in the cytosol. Pyrroline-5-carboxylate reductase(nadh) (EC 1.5.1.2, 1.5.99.8), encoded by k141_13_157.
- H2O + L-Prolinylglycine => Glycine + L-Proline in the cytosol. Aminopeptidase (pro-gly), encoded by k141_12_6 or k141_79_59.
- L-Arginine + H+ => Agmatine + CO2 in the periplasm. Arginine decarboxylase (EC 4.1.1.19), encoded by k141_49_425.
- 2 ATP + L-Glutamine + H2O + Bicarbonate => 2 ADP + Carbamoyl phosphate + L-Glutamate + 2 H+ + Phosphate in the cytosol. Carbamoyl-phosphate synthase (glutamine-hydrolysing) (EC 6.3.5.5), encoded by k141_19_74 or k141_19_75 or (k141_19_74 and k141_19_75) or (k141_19_74 and k141_26_135).
- 5-Methylthio-D-ribose + ATP => 5-Methylthio-5-deoxy-D-ribose 1-phosphate + ADP + H+ in the cytosol. 5-methylthioribose kinase (EC 2.7.1.100), no gene assigned.
- 5-Methylthio-5-deoxy-D-ribose 1-phosphate <=> 5-Methylthio-5-deoxy-D-ribulose 1-phosphate in the cytosol. 5-methylthioribose-1-phosphate isomerase (EC 5.3.1.23), no gene assigned.
- 5-Methylthio-5-deoxy-D-ribulose 1-phosphate => 2,3-diketo-5-methylthio-1-phosphopentane + H2O in the cytosol. 5-Methylthio-5-deoxy-D-ribulose 1-phosphate dehydratase (EC 4.2.1.109), no gene assigned.
- 2-Oxoglutarate + Putrescine => 4-Aminobutanal + L-Glutamate in the cytosol. Putrescine Transaminase (EC 2.6.1.29, 2.6.1.82), encoded by k141_13_158.
- 2-Oxoglutarate + L erythro 4 Hydroxyglutamate => 4 Hydroxy 2 oxoglutarate + L-Glutamate in the cytosol. L erythro 4 Hydroxyglutamate2 oxoglutarate aminotransferase (EC 2.6.1.23), encoded by k141_60_32 or k141_63_100.
- L 1 Pyrroline 3 hydroxy 5 carboxylate + 2 H+ + Nicotinamide adenine dinucleotide - reduced => Trans 4 Hydroxy L proline + Nicotinamide adenine dinucleotide in the cytosol. L hydroxyproline reductase  NAD (EC 1.5.1.12, 1.5.1.2), encoded by k141_13_157.
- L 1 Pyrroline 3 hydroxy 5 carboxylate + 2 H+ + Nicotinamide adenine dinucleotide phosphate - reduced <=> Trans 4 Hydroxy L proline + Nicotinamide adenine dinucleotide phosphate in the cytosol. L hydroxyproline reductase  NADP (EC 1.5.1.12, 1.5.1.2), encoded by k141_13_157.
- Trans 4 Hydroxy L proline + Nicotinamide adenine dinucleotide <=> L 1 Pyrroline 3 hydroxy 5 carboxylate + 2 H+ + Nicotinamide adenine dinucleotide - reduced in the cytosol. Trans-4-Hydroxy-L-proline:NAD+ 5-oxidoreductase Arginine and proline metabolism EC:1.5.1.2 (EC 1.5.1.12), encoded by k141_49_166.
- L 1 Pyrroline 3 hydroxy 5 carboxylate + 2 H2O + Nicotinamide adenine dinucleotide => L erythro 4 Hydroxyglutamate + H+ + Nicotinamide adenine dinucleotide - reduced in the cytosol. L-1-pyrroline-3-hydroxy-5-carboxylate dehydrogenase (EC 1.2.1.88, 1.5.1.12), encoded by k141_49_166.
- L 1 Pyrroline 3 hydroxy 5 carboxylate + 2 H2O + Nicotinamide adenine dinucleotide phosphate => L erythro 4 Hydroxyglutamate + H+ + Nicotinamide adenine dinucleotide phosphate - reduced in the cytosol. PY5CDHE, encoded by k141_49_166.

Genes: k141_13_158, k141_49_426, k141_13_8, k141_13_159, k141_12_6, k141_79_59, k141_49_425, k141_13_114, k141_13_160, k141_60_32, k141_19_74, k141_19_75, k141_26_135, k141_63_100, k141_13_99, k141_13_100, k141_13_157, k141_49_166, k141_13_98